One subsystem of Psychrobacter_sp__S23_bc19__testmultiplegenomes_RAST_fbamodel_SEED_model (TheMEMOLab/SalmonMicrobialGenomeAtlas_SMGA), a genome-scale metabolic model of Psychrobacter sp.: 3 reactions and 8 genes.
The model file names no subsystems; reactions are grouped by the subsystem or pathway that their identifiers have in BiGG, VMH, KEGG or MetaCyc, so a group may be only a fragment of its pathway.

1. ATP:glycerol 3-phosphotransferase, EC 2.7.1.30
   ATP + Glycerol => ADP + H+ + Glycerol-3-phosphate  (cytosol_0)
   Genes: Psychrobacter_sp._S23_bc19__testmultiplegenomes.RAST.CDS.2867 or Psychrobacter_sp._S23_bc19__testmultiplegenomes.RAST.CDS.918

2. Glycerol:NAD+ oxidoreductase, EC 1.1.1.-, 1.1.1.1, 1.1.1.21
   NAD + Glycerol <=> NADH + H+ + D-Glyceraldehyde  (cytosol_0)
   Genes: Psychrobacter_sp._S23_bc19__testmultiplegenomes.RAST.CDS.538 or Psychrobacter_sp._S23_bc19__testmultiplegenomes.RAST.CDS.1416 or Psychrobacter_sp._S23_bc19__testmultiplegenomes.RAST.CDS.1920

3. D-Glyceraldehyde:NAD+ oxidoreductase, EC 1.2.1.3
   H2O + NAD + D-Glyceraldehyde => NADH + 2 H+ + Glycerate  (cytosol_0)
   Genes: Psychrobacter_sp._S23_bc19__testmultiplegenomes.RAST.CDS.1558 or Psychrobacter_sp._S23_bc19__testmultiplegenomes.RAST.CDS.967 or Psychrobacter_sp._S23_bc19__testmultiplegenomes.RAST.CDS.539

Genes: Psychrobacter_sp._S23_bc19__testmultiplegenomes.RAST.CDS.2867, Psychrobacter_sp._S23_bc19__testmultiplegenomes.RAST.CDS.918, Psychrobacter_sp._S23_bc19__testmultiplegenomes.RAST.CDS.538, Psychrobacter_sp._S23_bc19__testmultiplegenomes.RAST.CDS.1416, Psychrobacter_sp._S23_bc19__testmultiplegenomes.RAST.CDS.1920, Psychrobacter_sp._S23_bc19__testmultiplegenomes.RAST.CDS.1558, Psychrobacter_sp._S23_bc19__testmultiplegenomes.RAST.CDS.967, Psychrobacter_sp._S23_bc19__testmultiplegenomes.RAST.CDS.539

Subsystem: Glycerolipid metabolism